One subsystem of Gordonibacter_pamelaeae_7_10_1_bT_DSM_19378 (opencobra/cobratoolbox), a genome-scale metabolic model of Gordonibacter pamelaeae: 13 reactions and 4 genes.

- Acetyl-CoA + acyl carrier protein <-> CoA + Acetyl-ACP in the cytosol. Acetyl-CoA ACP transacylase (EC 2.3.1.-, 2.3.1.179, 2.3.1.180), encoded by 657308.3.peg.1118 and 657308.3.peg.1741.
- CoA + ATP + tetradecanoate (n-C14:0) <-> AMP + Diphosphate + Tetradecanoyl-CoA (n-C14:0CoA) in the cytosol. fatty-acid--CoA ligase (tetradecanoate), encoded by 657308.3.peg.1517 or 657308.3.peg.1993.
- CoA + ATP + Hexadecanoate (n-C16:0) <-> AMP + Diphosphate + Palmitoyl-CoA (n-C16:0CoA) in the cytosol. fatty-acid--CoA ligase (hexadecanoate) (EC 6.2.1.3), encoded by 657308.3.peg.1517 or 657308.3.peg.1993.
- CoA + ATP + Hexadecenoate (n-C16:1) <-> AMP + Diphosphate + Hexadecenoyl-CoA (n-C16:1CoA) in the cytosol. fatty-acid--CoA ligase (hexadecenoate), encoded by 657308.3.peg.1517 or 657308.3.peg.1993.
- CoA + ATP + octadecanoate (n-C18:0) <-> AMP + Diphosphate + Stearoyl-CoA (n-C18:0CoA) in the cytosol. fatty-acid--CoA ligase (octadecanoate) (EC 6.2.1.3), encoded by 657308.3.peg.1517 or 657308.3.peg.1993.
- CoA + ATP + octadecenoate (n-C18:1) <-> AMP + Diphosphate + Octadecenoyl-CoA (n-C18:1CoA) in the cytosol. fatty-acid--CoA ligase (octadecenoate), encoded by 657308.3.peg.1517 or 657308.3.peg.1993.
- CoA + ATP + Fatty acid (Anteiso-C15:0) <-> AMP + Diphosphate + fa4coa,Anteiso-C15:0 CoA Anteisopentadecanoyl-CoA in the cytosol. fatty-acid--CoA ligase (ANTEISO15), encoded by 657308.3.peg.1517 or 657308.3.peg.1993.
- CoA + ATP + Fatty acid (Anteiso-C17:0) <-> AMP + Diphosphate + fa12coa,Anteiso-C17:0 CoA Anteisoheptadecanoyl-CoA in the cytosol. fatty-acid--CoA ligase (ANTEISO17), encoded by 657308.3.peg.1517 or 657308.3.peg.1993.
- CoA + ATP + Fatty acid (Iso-C14:0) <-> AMP + Diphosphate + fa1coa,Iso-C14:0 CoA Isotetradecanoyl-CoA in the cytosol. fatty-acid--CoA ligase (ISO14), encoded by 657308.3.peg.1517 or 657308.3.peg.1993.
- CoA + ATP + Fatty acid (Iso-C15:0) <-> AMP + Diphosphate + fa3coa,Iso-C15:0 CoA Isopentadecanoyl-CoA in the cytosol. fatty-acid--CoA ligase (ISO15), encoded by 657308.3.peg.1517 or 657308.3.peg.1993.
- CoA + ATP + Fatty acid (iso-C16:0) <-> AMP + Diphosphate + fa6coa,Iso-C16:0 CoA Isohexadecanoyl-CoA in the cytosol. fatty-acid--CoA ligase (ISO16), encoded by 657308.3.peg.1517 or 657308.3.peg.1993.
- CoA + ATP + Fatty acid (Iso-C17:0) <-> AMP + Diphosphate + fa11coa, Iso-C17:0 CoA Isoheptadecanoyl-CoA in the cytosol. fatty-acid--CoA ligase (ISO17), encoded by 657308.3.peg.1517 or 657308.3.peg.1993.
- acyl carrier protein + Malonyl-CoA <-> CoA + Malonyl-[acyl-carrier protein] in the cytosol. Malonyl-CoA-ACP transacylase (EC 2.3.1.-, 2.3.1.0, 2.3.1.39), no gene assigned.

Genes: 657308.3.peg.1118, 657308.3.peg.1741, 657308.3.peg.1517, 657308.3.peg.1993

Subsystem: Fatty acid oxidation